# Cardiolipin Biosynthesis CL(a-13:0/i-16:0/i-19:0/i-19:0)[rac] (SMP0440136)

Organism: Homo sapiens
Category: Metabolite Pathway / Metabolic

## Summary
Cardiolipin (CL) is an important component of the inner mitochondrial membrane where it constitutes about 20% of the total lipid composition. It is essential for the optimal function of numerous enzymes that are involved in mitochondrial energy metabolism (Wikipedia). Cardiolipin biosynthesis occurs mainly in the mitochondria, but there also exists an alternative synthesis route for CDP-diacylglycerol that takes place in the endoplasmic reticulum. This second route may supplement this pathway. All membrane-localized enzymes are coloured dark green in the image. First, dihydroxyacetone phosphate (or glycerone phosphate) from glycolysis is used by the cytosolic enzyme glycerol-3-phosphate dehydrogenase [NAD(+)] to synthesize sn-glycerol 3-phosphate. Second, the mitochondrial outer membrane enzyme glycerol-3-phosphate acyltransferase esterifies an acyl-group to the sn-1 position of sn-glycerol 3-phosphate to form 1-acyl-sn-glycerol 3-phosphate (lysophosphatidic acid or LPA). Third, the enzyme 1-acyl-sn-glycerol-3-phosphate acyltransferase converts LPA into phosphatidic acid (PA or 1,2-diacyl-sn-glycerol 3-phosphate) by esterifying an acyl-group to the sn-2 position of the glycerol backbone. PA is then transferred to the inner mitochondrial membrane to continue cardiolipin synthesis. Fourth, magnesium-dependent phosphatidate cytidylyltransferase catalyzes the conversion of PA into CDP-diacylglycerol. Fifth, CDP-diacylglycerol--glycerol-3-phosphate 3-phosphatidyltransferase synthesizes phosphatidylglycerophosphate (PGP). Sixth, phosphatidylglycerophosphatase and protein-tyrosine phosphatase dephosphorylates PGP to form phosphatidylglycerol (PG). Last, cardiolipin synthase catalyzes the synthesis of cardiolipin by transferring a phosphatidyl group from a second CDP-diacylglycerol to PG. It requires a divalent metal cation cofactor.

## References
PMID 16678169, PMID 21173190, PMID 22409430, PMID 18238778, PMID 16460752, PMID 24549054, PMID 7772607, PMID 14702039, PMID 17974005